Tyrosine, Tryptophan, and Phenylalanine Metabolism in an organism or community that the file does not name
Subsystem of GCF_902374605.1 (pascalaldo/bigg_models_data), a genome-scale metabolic model of an organism or community that the file does not name. It holds 19 reactions and 24 genes.
The model file names no subsystems; reactions are grouped by the subsystem or pathway that their identifiers have in BiGG, VMH, KEGG or MetaCyc, so a group may be only a fragment of its pathway.

- D-Erythrose 4-phosphate + H2O + Phosphoenolpyruvate => 2-Dehydro-3-deoxy-D-arabino-heptonate 7-phosphate + Phosphate in the cytosol. 3-deoxy-D-arabino-heptulosonate 7-phosphate synthetase (EC 2.5.1.54), encoded by CLOINNGCF_902374605_08360 or CLOINNGCF_902374605_13120.
- 2-Dehydro-3-deoxy-D-arabino-heptonate 7-phosphate => 3-Dehydroquinate + Phosphate in the cytosol. 3-dehydroquinate synthase (EC 4.2.3.4), encoded by CLOINNGCF_902374605_13130.
- 3-Dehydroquinate => 3-Dehydroshikimate + H2O in the cytosol. 3-dehydroquinate dehydratase, irreversible (EC 4.2.1.10), encoded by CLOINNGCF_902374605_02585 or CLOINNGCF_902374605_08315 or CLOINNGCF_902374605_10340.
- 3-Dehydroshikimate + H+ + Nicotinamide adenine dinucleotide phosphate - reduced <=> Nicotinamide adenine dinucleotide phosphate + Shikimate in the cytosol. Shikimate dehydrogenase (EC 1.1.1.25, 1.1.1.282), encoded by CLOINNGCF_902374605_08340 or CLOINNGCF_902374605_08355.
- ATP + Shikimate => ADP + H+ + Shikimate 5-phosphate in the cytosol. Shikimate kinase (EC 2.7.1.71), no gene assigned.
- Phosphoenolpyruvate + Shikimate 5-phosphate <=> 5-O-(1-Carboxyvinyl)-3-phosphoshikimate + Phosphate in the cytosol. 3-phosphoshikimate 1-carboxyvinyltransferase (EC 2.5.1.19), encoded by CLOINNGCF_902374605_13115.
- 5-O-(1-Carboxyvinyl)-3-phosphoshikimate => Chorismate + Phosphate in the cytosol. Chorismate synthase (EC 4.2.3.5), encoded by CLOINNGCF_902374605_13125.
- Chorismate + L-Glutamine => Anthranilate + L-Glutamate + H+ + Pyruvate in the cytosol. Anthranilate synthase (EC 4.1.3.27), encoded by CLOINNGCF_902374605_04525 or (CLOINNGCF_902374605_04525 and CLOINNGCF_902374605_04530).
- Anthranilate + 5-Phospho-alpha-D-ribose 1-diphosphate => Diphosphate + N-(5-Phospho-D-ribosyl)anthranilate in the cytosol. Anthranilate phosphoribosyltransferase (EC 2.4.2.18), encoded by CLOINNGCF_902374605_04520 or CLOINNGCF_902374605_04525.
- N-(5-Phospho-D-ribosyl)anthranilate => 1-(2-Carboxyphenylamino)-1-deoxy-D-ribulose 5-phosphate in the cytosol. Phosphoribosylanthranilate isomerase (irreversible) (EC 5.3.1.24), encoded by CLOINNGCF_902374605_04510.
- 1-(2-Carboxyphenylamino)-1-deoxy-D-ribulose 5-phosphate + H+ => C'-(3-Indolyl)-glycerol 3-phosphate + CO2 + H2O in the cytosol. Indole-3-glycerol-phosphate synthase (EC 4.1.1.48), encoded by CLOINNGCF_902374605_04515.
- C'-(3-Indolyl)-glycerol 3-phosphate + L-Serine => Glyceraldehyde 3-phosphate + H2O + L-Tryptophan in the cytosol. Tryptophan synthase (indoleglycerol phosphate) (EC 4.2.1.20), encoded by CLOINNGCF_902374605_04505 or (CLOINNGCF_902374605_04500 and CLOINNGCF_902374605_04505).
- C'-(3-Indolyl)-glycerol 3-phosphate => Glyceraldehyde 3-phosphate + Indole in the cytosol. Tryptophan synthase (indoleglycerol phosphate) (EC 4.1.2.8, 4.2.1.20), encoded by CLOINNGCF_902374605_04500 or CLOINNGCF_902374605_04505.
- Indole + L-Serine => H2O + L-Tryptophan in the cytosol. Tryptophan synthase (indole) (EC 4.2.1.122, 4.2.1.20), encoded by CLOINNGCF_902374605_04505.
- 2-Oxoglutarate + L-Phenylalanine <=> L-Glutamate + Phenylpyruvate in the cytosol. Phenylalanine transaminase (EC 2.6.1.1, 2.6.1.5, 2.6.1.57, 2.6.1.9), encoded by CLOINNGCF_902374605_09440 or CLOINNGCF_902374605_14645 or CLOINNGCF_902374605_20750 or CLOINNGCF_902374605_20760.
- 2-Oxoglutarate + L-Tyrosine <=> 3-(4-Hydroxyphenyl)pyruvate + L-Glutamate in the cytosol. Tyrosine transaminase (EC 2.6.1.1, 2.6.1.5, 2.6.1.57, 2.6.1.9), encoded by CLOINNGCF_902374605_09440 or CLOINNGCF_902374605_14645 or CLOINNGCF_902374605_20750 or CLOINNGCF_902374605_20760.
- Chorismate => Prephenate in the cytosol. Chorismate mutase (EC 5.4.99.5), encoded by CLOINNGCF_902374605_08360 or CLOINNGCF_902374605_13135 or CLOINNGCF_902374605_17520.
- Nicotinamide adenine dinucleotide + Prephenate => 3-(4-Hydroxyphenyl)pyruvate + CO2 + Nicotinamide adenine dinucleotide - reduced in the cytosol. Prephenate dehydrogenase (EC 1.3.1.12), encoded by CLOINNGCF_902374605_13110.
- H+ + Prephenate => CO2 + H2O + Phenylpyruvate in the cytosol. Prephenate dehydratase (EC 4.2.1.51, 4.2.1.91), encoded by CLOINNGCF_902374605_13135.

Genes: CLOINNGCF_902374605_04520, CLOINNGCF_902374605_04525, CLOINNGCF_902374605_04530, CLOINNGCF_902374605_08360, CLOINNGCF_902374605_13135, CLOINNGCF_902374605_17520, CLOINNGCF_902374605_13125, CLOINNGCF_902374605_13120, CLOINNGCF_902374605_13130, CLOINNGCF_902374605_02585, CLOINNGCF_902374605_08315, CLOINNGCF_902374605_10340, CLOINNGCF_902374605_04515, CLOINNGCF_902374605_09440, CLOINNGCF_902374605_14645, CLOINNGCF_902374605_20750, CLOINNGCF_902374605_20760, CLOINNGCF_902374605_13110, CLOINNGCF_902374605_04510, CLOINNGCF_902374605_13115, CLOINNGCF_902374605_08340, CLOINNGCF_902374605_08355, CLOINNGCF_902374605_04505, CLOINNGCF_902374605_04500